Pathway: Metabolic pathways - Paenarthrobacter ureafaciens (part 7 of 7)
KEGG pathway pue01100
Organism: Paenarthrobacter ureafaciens (Prokaryotes > Bacteria > Actinomycetota > Paenarthrobacter)
Derived from the reference map by orthology, which does not show that the pathway is active here.

## Further reactions
- N-Methylhydantoin <=> N-Carbamoylsarcosine. ATP + N-Methylhydantoin + 2 H2O <=> ADP + Orthophosphate + N-Carbamoylsarcosine (R03187, EC 3.5.2.14). Catalysed by N-methylhydantoinase A: FV140_09135, FV140_09900; N-methylhydantoinase B: FV140_09130.
- N-Carbamoylsarcosine <=> Sarcosine. N-Carbamoylsarcosine + H2O <=> Sarcosine + CO2 + Ammonia (R01563, EC 3.5.1.59). Catalysed by N-carbamoylsarcosine amidase: FV140_18830.
- Parapyruvate <=> Pyruvate. Parapyruvate <=> 2 Pyruvate (R00008, EC 4.1.3.17). Catalysed by 4-hydroxy-4-methyl-2-oxoglutarate aldolase: FV140_03495, FV140_20330, FV140_21280.
- D-Galactose <=> D-Tagatose (R13545, EC 5.3.1.4). Catalysed by L-arabinose isomerase: araA.
- UDP-L-arabinose <=> UDP-L-arabinofuranose (R09009, EC 5.4.99.9). Catalysed by UDP-galactopyranose mutase: glf.
- Arabinan <=> L-Arabinose. Arabinan + H2O <=> Arabinan + L-Arabinose (R01762, EC 3.2.1.55). Catalysed by alpha-L-arabinofuranosidase: FV140_03290.
- Lactose <=> alpha-D-Glucose + D-Galactose. Lactose + H2O <=> alpha-D-Glucose + D-Galactose (R01678, EC 3.2.1.23). Catalysed by beta-galactosidase: FV140_16470.
- Raffinose <=> Melibiose. Raffinose + H2O <=> Melibiose + D-Fructose (R02410, EC 3.2.1.26). Catalysed by beta-fructofuranosidase: FV140_02970, FV140_16825.
- Stachyose <=> D-Gal alpha 1->6D-Gal alpha 1->6D-Glucose. Stachyose + H2O <=> D-Gal alpha 1->6D-Gal alpha 1->6D-Glucose + D-Fructose (R03635, EC 3.2.1.26). Catalysed by beta-fructofuranosidase: FV140_02970, FV140_16825.
- sn-Glycerol 3-phosphate <=> Glycerol. sn-Glycerol 3-phosphate + H2O <=> Glycerol + Orthophosphate (R00841, EC 3.1.3.21). Catalysed by glycerol-1-phosphatase: FV140_08035.
- sn-Glycerol 3-phosphate <=> Glycerone phosphate. sn-Glycerol 3-phosphate + NAD+ <=> Glycerone phosphate + NADH + H+ (R00842, EC 1.1.1.94). Catalysed by glycerol-3-phosphate dehydrogenase (NAD(P)+): FV140_13715.
- sn-Glycerol 3-phosphate <=> Glycerone phosphate. sn-Glycerol 3-phosphate + NADP+ <=> Glycerone phosphate + NADPH + H+ (R00844, EC 1.1.1.94). Catalysed by glycerol-3-phosphate dehydrogenase (NAD(P)+): FV140_13715.
- sn-Glycerol 3-phosphate <=> Glycerol. ATP + Glycerol <=> ADP + sn-Glycerol 3-phosphate (R00847, EC 2.7.1.30). Catalysed by glycerol kinase: glpK (FV140_11385).
- sn-Glycerol 3-phosphate <=> Glycerone phosphate. sn-Glycerol 3-phosphate + FAD <=> Glycerone phosphate + FADH2 (R00848, EC 1.1.5.3). Catalysed by glycerol-3-phosphate dehydrogenase: FV140_11395, FV140_15665.
- 1,2-Diacyl-sn-glycerol <=> Phosphatidate. ATP + 1,2-Diacyl-sn-glycerol <=> ADP + Phosphatidate (R02240, EC 2.7.1.107). Catalysed by diacylglycerol kinase (ATP): FV140_17015, FV140_21690.
- N-Acetyl-D-glucosamine 6-phosphate <=> D-Glucosamine 6-phosphate. N-Acetyl-D-glucosamine 6-phosphate + H2O <=> D-Glucosamine 6-phosphate + Acetate (R02059, EC 3.5.1.25). Catalysed by N-acetylglucosamine-6-phosphate deacetylase: FV140_14185.
- N-Acetyl-D-glucosamine 6-phosphate <=> N-Acetyl-D-mannosamine 6-phosphate (R02087, EC 5.1.3.9). Catalysed by N-acylglucosamine-6-phosphate 2-epimerase: FV140_03835.
- N-Acetyl-D-glucosamine 6-phosphate <=> N-Acetylmuramic acid 6-phosphate. (R)-Lactate + N-Acetyl-D-glucosamine 6-phosphate <=> N-Acetylmuramic acid 6-phosphate + H2O (R08555, EC 4.2.1.126). Catalysed by N-acetylmuramic acid 6-phosphate etherase: murQ (FV140_06055).
- Globotriaosylceramide <=> Globoside. H2O + Globoside <=> N-Acetyl-D-galactosamine + Globotriaosylceramide (R05963, EC 3.2.1.52). Catalysed by hexosaminidase: FV140_04705.
- GM3 <=> GM2. GM2 + H2O <=> GM3 + N-Acetyl-D-galactosamine (R06004, EC 3.2.1.52). Catalysed by hexosaminidase: FV140_04705.
- CDP-diacylglycerol + Phosphatidylglycerol <=> Cardiolipin. Phosphatidylglycerol + CDP-diacylglycerol <=> Cardiolipin + CMP (R02030, EC 2.7.8.41). Catalysed by cardiolipin synthase (CMP-forming): FV140_07340.
- Cardiolipin <=> Phosphatidylglycerol. 2 Phosphatidylglycerol <=> Cardiolipin + Glycerol (R07390, EC 2.7.8.-). Catalysed by cardiolipin synthase A/B: cls (FV140_19030).
- D-Glucose 6-phosphate <=> D-Glucose. ATP + D-Glucose <=> ADP + D-Glucose 6-phosphate (R00299, EC 2.7.1.2). Catalysed by glucokinase: FV140_03840, FV140_07200, FV140_08325, FV140_09170.
- D-Glucose 6-phosphate <=> D-Fructose 6-phosphate (R00771, EC 5.3.1.9). Catalysed by glucose-6-phosphate isomerase: FV140_10620.
- D-Glucose 6-phosphate <=> 1D-myo-Inositol 3-phosphate (R07324, EC 5.5.1.4). Catalysed by myo-inositol-1-phosphate synthase: FV140_15800.
- D-Ornithine <=> D-Arginine. D-Arginine + H2O <=> D-Ornithine + Urea (R02458, EC 3.5.3.10). Catalysed by guanidinobutyrase / D-arginase: speB (FV140_05495).
- Lactosylceramide <=> Glucosylceramide. Lactosylceramide + H2O <=> Glucosylceramide + D-Galactose (R03355, EC 3.2.1.23). Catalysed by beta-galactosidase: FV140_16470.
- Lactosylceramide sulfate <=> Gangliotriaosylceramide-II3 sulfate. Gangliotriaosylceramide-II3 sulfate + H2O <=> Lactosylceramide sulfate + N-Acetyl-D-galactosamine (R12963, EC 3.2.1.52). Catalysed by hexosaminidase: FV140_04705.
- Glutathione <=> Cys-Gly. Glutathione + H2O <=> Cys-Gly + L-Glutamate (R00494, EC 3.4.19.13). Catalysed by gamma-glutamyltranspeptidase / glutathione hydrolase: ggt (FV140_18260).
- Cys-Gly <=> Glycine + L-Cysteine. Cys-Gly + H2O <=> L-Cysteine + Glycine (R00899, EC 3.4.11.1, 3.4.11.2). Catalysed by leucyl aminopeptidase: FV140_08635; aminopeptidase N: pepN (FV140_10790), pepN (FV140_12030).
- Glutathione <=> (5-L-Glutamyl)-L-amino acid. Glutathione + L-Amino acid <=> Cys-Gly + (5-L-Glutamyl)-L-amino acid (R01262, EC 2.3.2.2). Catalysed by gamma-glutamyltranspeptidase / glutathione hydrolase: ggt.
- R-S-Glutathione <=> R-S-Cysteinylglycine. R-S-Glutathione + H2O <=> R-S-Cysteinylglycine + L-Glutamate (R03916, EC 2.3.2.2). Catalysed by gamma-glutamyltranspeptidase / glutathione hydrolase: ggt.
- R-S-Cysteinylglycine <=> S-Substituted L-cysteine. R-S-Cysteinylglycine + H2O <=> S-Substituted L-cysteine + Glycine (R04951, EC 3.4.11.1, 3.4.11.2). Catalysed by leucyl aminopeptidase: FV140_08635; aminopeptidase N: pepN.
- Nitroalkane <=> Nitrite. Ethylnitronate + Oxygen + Reduced FMN <=> Acetaldehyde + Nitrite + FMN + H2O (R00025, EC 1.13.12.16). Catalysed by nitronate monooxygenase: FV140_15525.
- 4-Carboxy-4-hydroxy-2-oxoadipate <=> Oxaloacetate. 4-Carboxy-4-hydroxy-2-oxoadipate <=> Oxaloacetate + Pyruvate (R00350, EC 4.1.3.17). Catalysed by 4-hydroxy-4-methyl-2-oxoglutarate aldolase: FV140_03495, FV140_20330, FV140_21280.
- 4-Hydroxy-2-oxoglutarate <=> Glyoxylate. 4-Hydroxy-2-oxoglutarate <=> Pyruvate + Glyoxylate (R00470, EC 4.1.3.42). Catalysed by 2-dehydro-3-deoxyphosphogluconate aldolase / (4S)-4-hydroxy-2-oxoglutarate aldolase: FV140_09555, FV140_21150, FV140_21480.
- Nitrile <=> Ammonia. Nitrile + 2 H2O <=> Carboxylate + Ammonia (R00540, EC 3.5.5.1). Catalysed by nitrilase: FV140_21235.
- ITP <=> IMP. ITP + H2O <=> IMP + Diphosphate (R00720, EC 3.6.1.66). Catalysed by XTP/dITP diphosphohydrolase: rdgB.
- ITP <=> IDP. ATP + IDP <=> ADP + ITP (R00722, EC 2.7.4.6). Catalysed by nucleoside-diphosphate kinase: FV140_11935.
- Ethanol <=> Acetaldehyde. Ethanol + NADP+ <=> Acetaldehyde + NADPH + H+ (R00746, EC 1.1.1.2). Catalysed by alcohol dehydrogenase (NADP+): FV140_10360, FV140_14370.
- Ethanol <=> Acetaldehyde. Ethanol + NAD+ <=> Acetaldehyde + NADH + H+ (R00754, EC 1.1.1.1). Catalysed by alcohol dehydrogenase, propanol-preferring: FV140_09735, FV140_18910.
- Dolichyl phosphate D-mannose <=> GDP-mannose + Dolichyl phosphate. GDP-mannose + Dolichyl phosphate <=> GDP + Dolichyl phosphate D-mannose (R01009, EC 2.4.1.83). Catalysed by dolichol-phosphate mannosyltransferase: FV140_11065.
- D-Ribose <=> D-Ribose 5-phosphate. ATP + D-Ribose <=> ADP + D-Ribose 5-phosphate (R01051, EC 2.7.1.15). Catalysed by ribokinase: FV140_19015.
- O-Acetyl-L-homoserine <=> L-Homocysteine. O-Acetyl-L-homoserine + Hydrogen sulfide <=> L-Homocysteine + Acetate (R01287, EC 2.5.1.49). Catalysed by O-acetylhomoserine (thiol)-lyase: FV140_07230.
- 5-Methylcytosine <=> Thymine. 5-Methylcytosine + H2O <=> Thymine + Ammonia (R01411, EC 3.5.4.1). Catalysed by cytosine/creatinine deaminase: FV140_05705.
- D-Xylose <=> D-Xylulose (R01432, EC 5.3.1.5). Catalysed by xylose isomerase: xylA.
- D-Xylose <=> Xylitol. Xylitol + Oxygen <=> D-Xylose + Hydrogen peroxide (R07152, EC 1.1.3.41). Catalysed by alditol oxidase: FV140_00250.
- Deoxycytidine <=> dCMP. dCMP + H2O <=> Deoxycytidine + Orthophosphate (R01664, EC 3.1.3.5). Catalysed by 5'-nucleotidase: FV140_02810.
- 2-Keto-D-gluconic acid <=> D-Gluconic acid. D-Gluconic acid + FAD <=> 2-Keto-D-gluconic acid + FADH2 (R01741, EC 1.1.99.3). Catalysed by gluconate 2-dehydrogenase alpha chain: FV140_09515.
- O-Acetyl-L-homoserine <=> L-Homoserine. Acetyl-CoA + L-Homoserine <=> CoA + O-Acetyl-L-homoserine (R01776, EC 2.3.1.31). Catalysed by homoserine O-acetyltransferase/O-succinyltransferase: FV140_07235.
- Quinate <=> 3-Dehydroquinate. Quinate + NAD+ <=> 3-Dehydroquinate + NADH + H+ (R01872, EC 1.1.1.24). Catalysed by quinate/shikimate dehydrogenase (NAD+): FV140_20830.
- O-Acetyl-L-homoserine <=> L-Homocysteine. O-Acetyl-L-homoserine + Thiosulfate + Thioredoxin + H+ <=> L-Homocysteine + Sulfite + Thioredoxin disulfide + Acetate (R02026). Catalysed by cystathionine gamma-synthase: FV140_04535, FV140_16490; O-acetylhomoserine (thiol)-lyase: FV140_07230.
- Mannitol <=> D-Mannitol 1-phosphate. D-Mannitol 1-phosphate + H2O <=> Mannitol + Orthophosphate (R02167, EC 3.1.3.22). Catalysed by mannitol-1-/sugar-/sorbitol-6-phosphatase: FV140_03775.
- D-Mannitol 1-phosphate <=> D-Fructose 6-phosphate. D-Mannitol 1-phosphate + NAD+ <=> D-Fructose 6-phosphate + NADH + H+ (R00758, EC 1.1.1.17). Catalysed by mannitol-1-phosphate 5-dehydrogenase: FV140_20030.
- Nicotinamide-beta-riboside <=> Nicotinamide. Nicotinamide-beta-riboside + Orthophosphate <=> Nicotinamide + alpha-D-Ribose 1-phosphate (R02294, EC 2.4.2.1). Catalysed by purine-nucleoside phosphorylase: FV140_06910.
- Nicotinamide-beta-riboside <=> Nicotinamide D-ribonucleotide. Nicotinamide D-ribonucleotide + H2O <=> Nicotinamide-beta-riboside + Orthophosphate (R02323, EC 3.1.3.5). Catalysed by 5'-nucleotidase: FV140_02810.
- Nicotinamide D-ribonucleotide <=> NAD+. NAD+ + H2O <=> AMP + Nicotinamide D-ribonucleotide (R00103, EC 3.6.1.22). Catalysed by NAD+ diphosphatase: nudC.
- Nicotinamide D-ribonucleotide <=> NAD+. ATP + Nicotinamide D-ribonucleotide <=> Diphosphate + NAD+ (R00137, EC 2.7.7.18). Catalysed by nicotinate-nucleotide adenylyltransferase: FV140_11885.
- Nicotinamide D-ribonucleotide <=> Nicotinate D-ribonucleotide. Nicotinamide D-ribonucleotide + H2O <=> Nicotinate D-ribonucleotide + Ammonia (R02322, EC 3.5.1.42). Catalysed by nicotinamide-nucleotide amidase: FV140_07775.
- L-Rhamnose <=> L-Rhamnulose (R02437, EC 5.3.1.14). Catalysed by L-rhamnose isomerase / sugar isomerase: rhaI (FV140_19325).
- L-Rhamnulose <=> L-Rhamnulose 1-phosphate. ATP + L-Rhamnulose <=> ADP + L-Rhamnulose 1-phosphate (R03014, EC 2.7.1.5). Catalysed by rhamnulokinase: FV140_19335.
- Deoxycytidine <=> Deoxyuridine. Deoxycytidine + H2O <=> Deoxyuridine + Ammonia (R02485, EC 3.5.4.5). Catalysed by cytidine deaminase: FV140_06310.
- Deoxyuridine <=> dUMP. ATP + Deoxyuridine <=> ADP + dUMP (R02099, EC 2.7.1.21). Catalysed by thymidine kinase: FV140_08730.
- Deoxyuridine <=> dUMP. dUMP + H2O <=> Deoxyuridine + Orthophosphate (R02102, EC 3.1.3.5). Catalysed by 5'-nucleotidase: FV140_02810.
- Deoxyuridine <=> Uracil. Deoxyuridine + Orthophosphate <=> Uracil + 2-Deoxy-D-ribose 1-phosphate (R02484, EC 2.4.2.4, 2.4.2.1). Catalysed by thymidine phosphorylase: FV140_06315; purine-nucleoside phosphorylase: FV140_06910.
- Mannitol <=> D-Mannitol 1-phosphate. Protein N(pi)-phospho-L-histidine + Mannitol <=> Protein histidine + D-Mannitol 1-phosphate (R02704, EC 2.7.1.197). Catalysed by mannitol PTS system EIICBA or EIICB component: FV140_20035.
- beta-D-Fructose 6-phosphate <=> alpha-D-Glucose 6-phosphate. alpha-D-Glucose 6-phosphate <=> beta-D-Fructose 6-phosphate (R02740, EC 5.3.1.9). Catalysed by glucose-6-phosphate isomerase: FV140_10620.
- 2-Deoxy-D-ribose 5-phosphate <=> D-Glyceraldehyde 3-phosphate. 2-Deoxy-D-ribose 5-phosphate <=> D-Glyceraldehyde 3-phosphate + Acetaldehyde (R01066, EC 4.1.2.4). Catalysed by deoxyribose-phosphate aldolase: deoC (FV140_06795).
- 2-Deoxy-D-ribose 5-phosphate <=> Deoxyribose. 2-Deoxy-D-ribose 5-phosphate + ADP <=> Deoxyribose + ATP (R02750, EC 2.7.1.15). Catalysed by ribokinase: FV140_19015.
- 3-Oxoacyl-[acyl-carrier protein] <=> (3R)-3-Hydroxyacyl-[acyl-carrier protein]. (3R)-3-Hydroxyacyl-[acyl-carrier protein] + NADP+ <=> 3-Oxoacyl-[acyl-carrier protein] + NADPH + H+ (R02767, EC 1.1.1.100). Catalysed by 3-oxoacyl-[acyl-carrier protein] reductase: FV140_05575, FV140_06840, FV140_10740, FV140_10840, FV140_13200.
- UDP-N-acetylmuramoyl-L-alanine <=> UDP-N-acetylmuramoyl-L-alanyl-D-glutamate. ATP + UDP-N-acetylmuramoyl-L-alanine + D-Glutamate <=> ADP + Orthophosphate + UDP-N-acetylmuramoyl-L-alanyl-D-glutamate (R02783, EC 6.3.2.9). Catalysed by UDP-N-acetylmuramoylalanine--D-glutamate ligase: FV140_08445.
- UDP-N-acetylmuramoyl-L-alanyl-gamma-D-glutamyl-L-lysine <=> UDPMurNAc(oyl-L-Ala-D-gamma-Glu-L-Lys-D-Ala-D-Ala). ATP + UDP-N-acetylmuramoyl-L-alanyl-gamma-D-glutamyl-L-lysine + D-Alanyl-D-alanine <=> ADP + Orthophosphate + UDPMurNAc(oyl-L-Ala-D-gamma-Glu-L-Lys-D-Ala-D-Ala) (R04573, EC 6.3.2.10). Catalysed by UDP-N-acetylmuramoyl-tripeptide--D-alanyl-D-alanine ligase: FV140_08435.
- UDPMurNAc(oyl-L-Ala-D-gamma-Glu-L-Lys-D-Ala-D-Ala) <=> MurAc(oyl-L-Ala-D-gamma-Glu-L-Lys-D-Ala-D-Ala)-diphospho-undecaprenol. UDPMurNAc(oyl-L-Ala-D-gamma-Glu-L-Lys-D-Ala-D-Ala) + di-trans,poly-cis-Undecaprenyl phosphate <=> UMP + MurAc(oyl-L-Ala-D-gamma-Glu-L-Lys-D-Ala-D-Ala)-diphospho-undecaprenol (R05629, EC 2.7.8.13). Catalysed by phospho-N-acetylmuramoyl-pentapeptide-transferase: FV140_08440.
- MurAc(oyl-L-Ala-D-gamma-Glu-L-Lys-D-Ala-D-Ala)-diphospho-undecaprenol <=> Undecaprenyl-diphospho-N-acetylmuramoyl-(N-acetylglucosamine)-L-alanyl-gamma-D-glutamyl-L-lysyl-D-alanyl-D-alanine. MurAc(oyl-L-Ala-D-gamma-Glu-L-Lys-D-Ala-D-Ala)-diphospho-undecaprenol + UDP-N-acetyl-alpha-D-glucosamine <=> Undecaprenyl-diphospho-N-acetylmuramoyl-(N-acetylglucosamine)-L-alanyl-gamma-D-glutamyl-L-lysyl-D-alanyl-D-alanine + UDP (R05662, EC 2.4.1.227). Catalysed by UDP-N-acetylglucosamine--N-acetylmuramyl-(pentapeptide) pyrophosphoryl-undecaprenol N-acetylglucosamine transferase: murG.
- Undecaprenyl-diphospho-N-acetylmuramoyl-(N-acetylglucosamine)-L-alanyl-gamma-D-glutamyl-L-lysyl-D-alanyl-D-alanine <=> Undecaprenyl-diphospho-N-acetylmuramoyl-(N-acetylglucosamine)-L-alanyl-D-isoglutaminyl-L-lysyl-D-alanyl-D-alanine. ATP + Undecaprenyl-diphospho-N-acetylmuramoyl-(N-acetylglucosamine)-L-alanyl-gamma-D-glutamyl-L-lysyl-D-alanyl-D-alanine + Ammonia <=> ADP + Orthophosphate + Undecaprenyl-diphospho-N-acetylmuramoyl-(N-acetylglucosamine)-L-alanyl-D-isoglutaminyl-L-lysyl-D-alanyl-D-alanine (R05030, EC 6.3.5.13). Catalysed by lipid II isoglutaminyl synthase (glutamine-hydrolysing): FV140_11650; lipid II isoglutaminyl synthase (glutamine-hydrolysing): FV140_11645.
- Undecaprenyl-diphospho-N-acetylmuramoyl-(N-acetylglucosamine)-L-alanyl-gamma-D-glutamyl-L-lysyl-D-alanyl-D-alanine <=> Undecaprenyl-diphospho-N-acetylmuramoyl-(N-acetylglucosamine)-L-alanyl-gamma-D-glutamyl-L-lysyl-(L-alanyl)-D-alanyl-D-alanine. L-Alanyl-tRNA + Undecaprenyl-diphospho-N-acetylmuramoyl-(N-acetylglucosamine)-L-alanyl-gamma-D-glutamyl-L-lysyl-D-alanyl-D-alanine <=> tRNA(Ala) + Undecaprenyl-diphospho-N-acetylmuramoyl-(N-acetylglucosamine)-L-alanyl-gamma-D-glutamyl-L-lysyl-(L-alanyl)-D-alanyl-D-alanine (R08779, EC 2.3.2.10). Catalysed by serine/alanine adding enzyme: FV140_05115.
- Undecaprenyl-diphospho-N-acetylmuramoyl-(N-acetylglucosamine)-L-alanyl-gamma-D-glutamyl-L-lysyl-(L-alanyl)-D-alanyl-D-alanine <=> Undecaprenyl-diphospho-N-acetylmuramoyl-(N-acetylglucosamine)-L-alanyl-gamma-D-glutamyl-L-lysyl-(L-alanyl-L-alanyl)-D-alanyl-D-alanine. L-Alanyl-tRNA + Undecaprenyl-diphospho-N-acetylmuramoyl-(N-acetylglucosamine)-L-alanyl-gamma-D-glutamyl-L-lysyl-(L-alanyl)-D-alanyl-D-alanine <=> tRNA(Ala) + Undecaprenyl-diphospho-N-acetylmuramoyl-(N-acetylglucosamine)-L-alanyl-gamma-D-glutamyl-L-lysyl-(L-alanyl-L-alanyl)-D-alanyl-D-alanine (R08780, EC 2.3.2.-). Catalysed by alanine adding enzyme: FV140_05120.
- XTP <=> Xanthosine 5'-phosphate. XTP + H2O <=> Xanthosine 5'-phosphate + Diphosphate (R02720, EC 3.6.1.66). Catalysed by XTP/dITP diphosphohydrolase: rdgB.
- Pantetheine <=> Pantetheine 4'-phosphate. ATP + Pantetheine <=> ADP + Pantetheine 4'-phosphate (R02971, EC 2.7.1.33). Catalysed by type I pantothenate kinase: FV140_15840.
- O-Acetyl-L-homoserine <=> L-Cystathionine. O-Acetyl-L-homoserine + L-Cysteine <=> L-Cystathionine + Acetate (R03217, EC 2.5.1.48). Catalysed by cystathionine gamma-synthase: FV140_04535, FV140_16490.
- 2-Carboxy-2,5-dihydro-5-oxofuran-2-acetate <=> 3-Carboxy-cis,cis-muconate (R03307, EC 5.5.1.2). Catalysed by 3-carboxy-cis,cis-muconate cycloisomerase: FV140_20810.
- 3-Carboxy-cis,cis-muconate <=> 3,4-Dihydroxybenzoate. 3,4-Dihydroxybenzoate + Oxygen <=> 3-Carboxy-cis,cis-muconate (R01631, EC 1.13.11.3). Catalysed by protocatechuate 3,4-dioxygenase, alpha subunit: pcaG (FV140_20815); protocatechuate 3,4-dioxygenase, beta subunit: pcaH (FV140_20820).
- 2-Carboxy-2,5-dihydro-5-oxofuran-2-acetate <=> 2-Oxo-2,3-dihydrofuran-5-acetate. 2-Carboxy-2,5-dihydro-5-oxofuran-2-acetate <=> 2-Oxo-2,3-dihydrofuran-5-acetate + CO2 (R03470, EC 4.1.1.44). Catalysed by 4-carboxymuconolactone decarboxylase: FV140_00630, pcaC (FV140_20800).
- Carbamate <=> Carbamoyl phosphate. ATP + Carbamate <=> ADP + Carbamoyl phosphate (R01395, EC 6.3.5.5). Catalysed by carbamoyl-phosphate synthase large subunit: carB; carbamoyl-phosphate synthase small subunit: carA.
- D-Allose 6-phosphate <=> D-Allulose 6-phosphate (R09030, EC 5.3.1.6). Catalysed by ribose 5-phosphate isomerase B: FV140_05675, FV140_12020, FV140_21635.
- L-Selenocysteine <=> L-Alanine + Hydrogen selenide. L-Selenocysteine + Reduced acceptor <=> Hydrogen selenide + L-Alanine + Acceptor (R03599, EC 4.4.1.16). Catalysed by cysteine desulfurase / selenocysteine lyase: FV140_06725.
- Glutaminyl-tRNA <=> L-Glutamyl-tRNA(Gln). Glutaminyl-tRNA + L-Glutamate + Orthophosphate + ADP <=> L-Glutamyl-tRNA(Gln) + L-Glutamine + ATP + H2O (R03905, EC 6.3.5.7). Catalysed by aspartyl-tRNA(Asn)/glutamyl-tRNA(Gln) amidotransferase subunit A: gatA (FV140_07125); aspartyl-tRNA(Asn)/glutamyl-tRNA(Gln) amidotransferase subunit B: gatB (FV140_07130); aspartyl-tRNA(Asn)/glutamyl-tRNA(Gln) amidotransferase subunit C: gatC (FV140_07120).
- 3-Hydroxyisovaleryl-CoA <=> 3-Methylcrotonyl-CoA. 3-Hydroxyisovaleryl-CoA <=> 3-Methylcrotonyl-CoA + H2O (R04137, EC 4.2.1.17). Catalysed by enoyl-CoA hydratase: FV140_02670.
- Globoside <=> alpha-D-Galactosyl-(1->4)-beta-D-galactosyl-(1->4)-beta-D-glucosyl-(1<->1)-ceramide. alpha-D-Galactosyl-(1->4)-beta-D-galactosyl-(1->4)-beta-D-glucosyl-(1<->1)-ceramide + N-Acetyl-D-galactosamine <=> Globoside + H2O (R04184, EC 3.2.1.52). Catalysed by hexosaminidase: FV140_04705.
- (2S,3S)-3-Hydroxy-2-methylbutanoyl-CoA <=> 2-Methylbut-2-enoyl-CoA. (2S,3S)-3-Hydroxy-2-methylbutanoyl-CoA <=> 2-Methylbut-2-enoyl-CoA + H2O (R04204, EC 4.2.1.17). Catalysed by enoyl-CoA hydratase: FV140_02670.
- 4-Carboxy-4-hydroxy-2-oxoadipate <=> (1E)-4-Oxobut-1-ene-1,2,4-tricarboxylate. 4-Carboxy-4-hydroxy-2-oxoadipate <=> (1E)-4-Oxobut-1-ene-1,2,4-tricarboxylate + H2O (R04478, EC 4.2.1.83). Catalysed by 4-oxalmesaconate hydratase: FV140_21285.
- N-Acetyl-D-galactosaminyl-(N-acetylneuraminyl)-D-galactosyl-D-glucosylceramide <=> GM3. N-Acetyl-D-galactosaminyl-(N-acetylneuraminyl)-D-galactosyl-D-glucosylceramide + H2O <=> GM3 + N-Acetyl-D-galactosamine (R04586, EC 3.2.1.52). Catalysed by hexosaminidase: FV140_04705.
- GM3 <=> Lactosylceramide. Lactosylceramide + N-Acetylneuraminate <=> GM3 + H2O (R03491, EC 3.2.1.18). Catalysed by sialidase-1: FV140_03100, FV140_18615.
- Phenylpropanoate <=> cis-3-(Carboxy-ethyl)-3,5-cyclo-hexadiene-1,2-diol. Phenylpropanoate + Oxygen + NADH + H+ <=> cis-3-(Carboxy-ethyl)-3,5-cyclo-hexadiene-1,2-diol + NAD+ (R06782, EC 1.14.12.19). Catalysed by 3-phenylpropionate/trans-cinnamate dioxygenase ferredoxin reductase component: FV140_14900, FV140_21290; 3-phenylpropionate/trans-cinnamate dioxygenase ferredoxin component: FV140_10670.
- L-Selenocysteine <=> L-Selenocystathionine. O-Phosphorylhomoserine + L-Selenocysteine <=> L-Selenocystathionine + Orthophosphate (R04944, EC 2.5.1.48). Catalysed by cystathionine gamma-synthase: FV140_04535, FV140_16490.
- Selenohomocysteine <=> L-Selenomethionine. Selenohomocysteine + 5-Methyltetrahydropteroyltri-L-glutamate <=> L-Selenomethionine + Tetrahydropteroyltri-L-glutamate (R09365, EC 2.1.1.13, 2.1.1.14). Catalysed by 5-methyltetrahydrofolate--homocysteine methyltransferase: metH; 5-methyltetrahydropteroyltriglutamate--homocysteine methyltransferase: FV140_09395.
- L-Selenomethionine <=> Selenomethionyl-tRNA(Met). ATP + L-Selenomethionine + tRNA(Met) <=> AMP + Diphosphate + Selenomethionyl-tRNA(Met) (R04773, EC 6.1.1.10). Catalysed by methionyl-tRNA synthetase: FV140_13820.
- L-Selenocysteine <=> L-Selenocystathionine. O-Succinyl-L-homoserine + L-Selenocysteine <=> L-Selenocystathionine + Succinate (R04946, EC 2.5.1.48). Catalysed by cystathionine gamma-synthase: FV140_04535, FV140_16490.
- GA2 <=> Lactosylceramide. GA2 + H2O <=> Lactosylceramide + N-Acetyl-D-galactosamine (R03492, EC 3.2.1.52). Catalysed by hexosaminidase: FV140_04705.
- trans-3-Chloroallyl aldehyde <=> trans-3-Chloro-2-propene-1-ol. trans-3-Chloro-2-propene-1-ol + NAD+ <=> trans-3-Chloroallyl aldehyde + NADH + H+ (R05233, EC 1.1.1.1). Catalysed by alcohol dehydrogenase, propanol-preferring: FV140_09735, FV140_18910.
- cis-3-Chloroallyl aldehyde <=> cis-3-Chloro-2-propene-1-ol. cis-3-Chloro-2-propene-1-ol + NAD+ <=> cis-3-Chloroallyl aldehyde + NADH + H+ (R05234, EC 1.1.1.1). Catalysed by alcohol dehydrogenase, propanol-preferring: FV140_09735, FV140_18910.
- Adipate semialdehyde <=> Adipate. Adipate semialdehyde + NADP+ + H2O <=> Adipate + NADPH + H+ (R05099, EC 1.2.1.4). Catalysed by NADP-dependent aldehyde dehydrogenase: FV140_17450.
- 4-Chlorocatechol <=> 5-Chloro-2-hydroxymuconic semialdehyde. 4-Chlorocatechol + Oxygen <=> 5-Chloro-2-hydroxymuconic semialdehyde (R05406, EC 1.13.11.2). Catalysed by catechol 2,3-dioxygenase: FV140_12830.
- D-Galactarate <=> 5-Dehydro-4-deoxy-D-glucarate. D-Galactarate <=> 5-Dehydro-4-deoxy-D-glucarate + H2O (R05608, EC 4.2.1.42). Catalysed by L-talarate/galactarate dehydratase: FV140_00175.
- L-Allothreonine <=> Glycine. L-Allothreonine <=> Glycine + Acetaldehyde (R06171, EC 4.1.2.48). Catalysed by threonine aldolase: FV140_08840, FV140_10005.
- (R)-Lipoate <=> Lipoyl-AMP. ATP + (R)-Lipoate <=> Diphosphate + Lipoyl-AMP (R07770, EC 6.3.1.20). Catalysed by lipoate---protein ligase: FV140_10785.
- 1D-chiro-Inositol <=> 1-Keto-D-chiro-inositol. 1D-chiro-Inositol + NAD+ <=> 1-Keto-D-chiro-inositol + NADH + H+ (R09951, EC 1.1.1.369). Catalysed by myo-inositol 2-dehydrogenase / D-chiro-inositol 1-dehydrogenase: FV140_02095, FV140_02110, FV140_05410, FV140_05445, iolG.
- Linamarin <=> Acetone cyanohydrin. Linamarin + H2O <=> Acetone cyanohydrin + beta-D-Glucose (R10040, EC 3.2.1.21). Catalysed by beta-glucosidase: FV140_03160; beta-glucosidase: FV140_16105.
- Propan-2-ol <=> Acetone. Propan-2-ol + NAD+ <=> Acetone + NADH + H+ (R10703, EC 1.1.1.-). Catalysed by alcohol dehydrogenase: FV140_09820; NAD+-dependent secondary alcohol dehydrogenase Adh1: FV140_09250.
- (S)-2-Aminobutanoate <=> 2-Oxobutanoate. (S)-2-Aminobutanoate + 2-Oxoglutarate <=> 2-Oxobutanoate + L-Glutamate (R10991, EC 2.6.1.42). Catalysed by branched-chain amino acid aminotransferase: FV140_13790.
- (R)-Lipoate <=> Enzyme N6-(lipoyl)lysine. ATP + (R)-Lipoate + [Lipoyl-carrier protein]-L-lysine <=> Protein N6-(lipoyl)lysine + AMP + Diphosphate (R11143, EC 6.3.1.20). Catalysed by lipoate---protein ligase: FV140_10785.
- (R)-Lipoate <=> Lipoylprotein. ATP + (R)-Lipoate + Glycine cleavage system H <=> Lipoylprotein + AMP + Diphosphate (R12433, EC 6.3.1.20). Catalysed by lipoate---protein ligase: FV140_10785.
- Dihydrolipoate <=> Dihydrolipoyl-AMP. ATP + Dihydrolipoate <=> Dihydrolipoyl-AMP + Diphosphate (R12434). Catalysed by lipoate---protein ligase: FV140_10785.
- Daidzin <=> Daidzein. Daidzin + H2O <=> Daidzein + beta-D-Glucose (R13051, EC 3.2.1.21). Catalysed by beta-glucosidase: FV140_03160; beta-glucosidase: FV140_16105.
- Acyl-[acyl-carrier protein] + Malonyl-[acyl-carrier protein] <=> 3-Oxoacyl-[acyl-carrier protein] + CO2 + Acyl-carrier protein (R02768, EC 2.3.1.179). Catalysed by 3-oxoacyl-[acyl-carrier-protein] synthase II: FV140_12285.

## Other genes on the map
- atpB (FV140_14245): F0F1 ATP synthase subunit A [K02108]
- FV140_14235: F0F1 ATP synthase subunit B [K02109]
- atpE (FV140_14240): ATP synthase F0 subunit C [K02110]
- FV140_14225: F0F1 ATP synthase subunit alpha [K02111; EC 7.1.2.2, 7.2.2.1]
- atpD (FV140_14215): F0F1 ATP synthase subunit beta [K02112; EC 7.1.2.2, 7.2.2.1]
- FV140_14230: F0F1 ATP synthase subunit delta [K02113]
- FV140_14210: F0F1 ATP synthase subunit epsilon [K02114]
- FV140_14220: F0F1 ATP synthase subunit gamma [K02115]
- ctaD (FV140_11220): cytochrome c oxidase subunit I [K02274; EC 7.1.1.9]
- coxB (FV140_11225): cytochrome c oxidase subunit II [K02275; EC 7.1.1.9]
- FV140_11185: heme-copper oxidase subunit III [K02276; EC 7.1.1.9]
- FV140_09165: glucosamine-6-phosphate deaminase [K02564; EC 3.5.99.6]
- nagB (FV140_14135): glucosamine-6-phosphate deaminase [K02564; EC 3.5.99.6]
- FV140_08425: penicillin-binding protein 2 [K03587; EC 3.4.16.4]
- FV140_04770: NAD(P)/FAD-dependent oxidoreductase [K03885; EC 1.6.5.9]
- FV140_06365: NAD(P)/FAD-dependent oxidoreductase [K03885; EC 1.6.5.9]
- FV140_11190: c-type cytochrome [K03889; EC 7.1.1.8]
- FV140_11200: ubiquinol-cytochrome c reductase cytochrome b subunit [K03891; EC 7.1.1.8]
- FV140_00140: penicillin-binding protein 2 [K05364]
- dacB (FV140_00530): D-alanyl-D-alanine carboxypeptidase/D-alanyl-D-alanine-endopeptidase [K07259; EC 3.4.16.4, 3.4.21.-]
- FV140_15845: M15 family metallopeptidase [K07260; EC 3.4.17.14]
- FV140_19210: M15 family metallopeptidase [K07260; EC 3.4.17.14]
- FV140_11215: cytochrome c oxidase subunit 4 [K27109; EC 7.1.1.9]
- FV140_17485: alpha-hydroxy-acid oxidizing protein [K29125; EC 1.1.5.15]

## Modules complete in this genome
- Valine/isoleucine biosynthesis, pyruvate => valine / 2-oxobutanoate => isoleucine (M00019)
- Serine biosynthesis, glycerate-3P => serine (M00020)
- Cysteine biosynthesis, serine => cysteine (M00021)
- Shikimate pathway, phosphoenolpyruvate + erythrose-4P => chorismate (M00022)
- Histidine biosynthesis, PRPP => histidine (M00026)
- Ornithine biosynthesis, glutamate => ornithine (M00028)
- De novo purine biosynthesis, PRPP + glutamine => IMP (M00048)
- Adenine ribonucleotide biosynthesis, IMP => ADP,ATP (M00049)
- Guanine ribonucleotide biosynthesis, IMP => GDP,GTP (M00050)
- Pyrimidine ribonucleotide biosynthesis, UMP => UDP/UTP,CDP/CTP (M00052)
- Deoxyribonucleotide biosynthesis, ADP/GDP/CDP/UDP => dATP/dGTP/dCTP/dUTP (M00053)
- beta-Oxidation, acyl-CoA synthesis (M00086)
- Glucuronate degradation, glucuronate => pyruvate + glyceraldehyde-3P (M00061)
- C1-unit interconversion, prokaryotes (M00140)
- Formaldehyde assimilation, ribulose monophosphate pathway (M00345)
- Histidine degradation, histidine => N-formiminoglutamate => glutamate (M00045)
- Succinate dehydrogenase, prokaryotes (M00149)
- Citrate cycle, first carbon oxidation, oxaloacetate => 2-oxoglutarate (M00010)
- Citrate cycle, second carbon oxidation, 2-oxoglutarate => oxaloacetate (M00011)
- Glycolysis, core module involving three-carbon compounds (M00002)
- Gluconeogenesis, oxaloacetate => fructose-6P (M00003)
- Pentose phosphate pathway (Pentose phosphate cycle) (M00004)
- PRPP biosynthesis, ribose-5P => PRPP (M00005)
- Pentose phosphate pathway, oxidative phase, glucose-6P => ribulose-5P (M00006)
- Glycolysis (Embden-Meyerhof pathway), glucose => pyruvate (M00001)
- NAD biosynthesis, aspartate => quinolinate => NAD (M00115)
- Pentose phosphate pathway, non-oxidative phase, fructose-6P => ribose-5P (M00007)
- Citrate cycle (TCA cycle, Krebs cycle) (M00009)
- Proline biosynthesis, glutamate => proline (M00015)
- Lysine biosynthesis, succinyl-DAP pathway, aspartate => lysine (M00016)
- Threonine biosynthesis, aspartate => homoserine => threonine (M00018)
- Coenzyme A biosynthesis, pantothenate => CoA (M00120)
- Cytochrome c oxidase, prokaryotes (M00155)
- UDP-Glc biosynthesis, Glc => UDP-Glc (M00549)
- Betaine biosynthesis, choline => betaine (M00555)
- Glycine cleavage system (M00621)
- Galactose degradation, Leloir pathway, galactose => alpha-D-glucose-1P (M00632)
- UDP-Gal biosynthesis, Gal => UDP-Gal (M00554)
- Isoleucine biosynthesis, threonine => 2-oxobutanoate => isoleucine (M00570)
- F-type ATPase, prokaryotes and chloroplasts (M00157)
- Leucine biosynthesis, 2-oxoisovalerate => 2-oxoisocaproate (M00432)
- Pyruvate oxidation, pyruvate => acetyl-CoA (M00307)
- Arginine biosynthesis, ornithine => arginine (M00844)
- Siroheme biosynthesis, glutamyl-tRNA => siroheme (M00846)
- dTDP-L-Rha biosynthesis, Glc-1P => dTDP-L-Rha (M00793)
- Glycogen biosynthesis, glucose-1P => glycogen/starch (M00854)
- Lipoic acid biosynthesis, plants and bacteria, octanoyl-ACP => dihydrolipoyl-E2/H (M00881)
- Pyrimidine deoxyribonucleotide biosynthesis, UDP => dTTP (M00938)
- Betaine degradation, bacteria, betaine => pyruvate (M00975)
- UDP-GlcNAc biosynthesis, prokaryotes, Fru-6P => UDP-GlcNAc (M00909)
- Pyridoxal phosphate biosynthesis, R5P + glyceraldehyde-3P + glutamine => pyridoxal-P (M00916)
- UDP-MurNAc biosynthesis, Fru-6P => UDP-MurNAc (M00995)
- Deferoxamine biosynthesis, lysine => deferoxamine E/B (M01053)
- UDP-Galf biosynthesis, UDP-Glc => UDP-Galf (M01004)
- Methylcitrate cycle (M00982)
- GDP-Man biosynthesis, Fru-6P => GDP-Man (M01000)

## Related pathways
- Glycolysis / Gluconeogenesis; Citrate cycle (TCA cycle); Pentose phosphate pathway; Pentose and glucuronate interconversions; Fructose and mannose metabolism; Galactose metabolism; Ascorbate and aldarate metabolism; Fatty acid biosynthesis; Fatty acid degradation; Ubiquinone and other terpenoid-quinone biosynthesis; Oxidative phosphorylation; Arginine biosynthesis; Purine metabolism; Pyrimidine metabolism; Alanine, aspartate and glutamate metabolism; Glycine, serine and threonine metabolism; Monobactam biosynthesis; Cysteine and methionine metabolism; Valine, leucine and isoleucine degradation; Valine, leucine and isoleucine biosynthesis; Lysine biosynthesis; Lysine degradation; Penicillin and cephalosporin biosynthesis; Arginine and proline metabolism; Carbapenem biosynthesis; Histidine metabolism; Tyrosine metabolism; Phenylalanine metabolism; Chlorocyclohexane and chlorobenzene degradation; Benzoate degradation; Fluorobenzoate degradation; Tryptophan metabolism; Phenylalanine, tyrosine and tryptophan biosynthesis; Novobiocin biosynthesis; beta-Alanine metabolism; Taurine and hypotaurine metabolism; Selenocompound metabolism; Cyanoamino acid metabolism; D-Amino acid metabolism; Glutathione metabolism; Starch and sucrose metabolism; Other glycan degradation; Other types of O-glycan biosynthesis; Mannose type O-glycan biosynthesis; Amino sugar and nucleotide sugar metabolism; Streptomycin biosynthesis; Polyketide sugar unit biosynthesis; Acarbose and validamycin biosynthesis; Lipopolysaccharide biosynthesis; O-Antigen nucleotide sugar biosynthesis; O-Antigen repeat unit biosynthesis; Exopolysaccharide biosynthesis; Peptidoglycan biosynthesis; Teichoic acid biosynthesis; Glycerolipid metabolism; Inositol phosphate metabolism; Glycerophospholipid metabolism; alpha-Linolenic acid metabolism; Sphingolipid metabolism; Pyruvate metabolism; Xylene degradation; Toluene degradation; Polycyclic aromatic hydrocarbon degradation; Chloroalkane and chloroalkene degradation; Naphthalene degradation; Aminobenzoate degradation; Glyoxylate and dicarboxylate metabolism; Nitrotoluene degradation; Propanoate metabolism; Styrene degradation; Butanoate metabolism; C5-Branched dibasic acid metabolism; One carbon pool by folate; Methane metabolism; Thiamine metabolism; Riboflavin metabolism; Vitamin B6 metabolism; Nicotinate and nicotinamide metabolism; Pantothenate and CoA biosynthesis; Biotin metabolism; Lipoic acid metabolism; Folate biosynthesis; Atrazine degradation; Porphyrin metabolism; Terpenoid backbone biosynthesis; Pinene, camphor and geraniol degradation; Nitrogen metabolism; Sulfur metabolism; Caprolactam degradation; Degradation of flavonoids; Steroid degradation; Biosynthesis of various plant secondary metabolites; Biosynthesis of unsaturated fatty acids
